Pathway: Pantothenate and CoA biosynthesis - Cutibacterium acnes TypeIA2 P.acn17
KEGG pathway pav00770
Organism: Cutibacterium acnes TypeIA2 P.acn17 (Prokaryotes > Bacteria > Actinomycetota > Cutibacterium)
Genes are placed on KEGG's reference pathway by orthology. The organism may not use every step.
Class: Metabolism > Metabolism of cofactors and vitamins

[Coenzyme A biosynthesis, pantothenate => CoA (module M00120, complete in this genome)]
(1) Pantothenate => D-4'-Phosphopantothenate. ATP + Pantothenate <=> ADP + D-4'-Phosphopantothenate (R03018, EC 2.7.1.33). Catalysed by type I pantothenate kinase: TIA2EST22_08825.
(2) D-4'-Phosphopantothenate => (R)-4'-Phosphopantothenoyl-L-cysteine. CTP + D-4'-Phosphopantothenate + L-Cysteine <=> CMP + Diphosphate + (R)-4'-Phosphopantothenoyl-L-cysteine (R04231, EC 6.3.2.5). Catalysed by phosphopantothenoylcysteine decarboxylase / phosphopantothenate---cysteine ligase: TIA2EST22_05930.
(3) (R)-4'-Phosphopantothenoyl-L-cysteine => Pantetheine 4'-phosphate. (R)-4'-Phosphopantothenoyl-L-cysteine <=> Pantetheine 4'-phosphate + CO2 (R03269, EC 4.1.1.36). Catalysed by phosphopantothenoylcysteine decarboxylase / phosphopantothenate---cysteine ligase: TIA2EST22_05930.
(4) Pantetheine 4'-phosphate <=> Dephospho-CoA. ATP + Pantetheine 4'-phosphate <=> Diphosphate + Dephospho-CoA (R03035, EC 2.7.7.3). Catalysed by pantetheine-phosphate adenylyltransferase: TIA2EST22_07340.
(5) Dephospho-CoA => CoA. ATP + Dephospho-CoA <=> ADP + CoA (R00130, EC 2.7.1.24). Catalysed by dephospho-CoA kinase: TIA2EST22_03970.

[Further reactions]
* 2-Dehydropantoate <=> (R)-Pantoate. (R)-Pantoate + NADP+ <=> 2-Dehydropantoate + NADPH + H+ (R02472, EC 1.1.1.169). Catalysed by 2-dehydropantoate 2-reductase: TIA2EST22_04900.
* L-Valine <=> 3-Methyl-2-oxobutanoic acid. L-Valine + 2-Oxoglutarate <=> 3-Methyl-2-oxobutanoic acid + L-Glutamate (R01214, EC 2.6.1.42). Catalysed by branched-chain amino acid aminotransferase: TIA2EST22_06830.
* CoA + Apo-[acyl-carrier protein] => Acyl-carrier protein + Adenosine 3',5'-bisphosphate. CoA + Apo-[acyl-carrier protein] <=> Adenosine 3',5'-bisphosphate + Acyl-carrier protein (R01625, EC 2.7.8.7, 2.7.8.-). Catalysed by holo-[acyl-carrier protein] synthase: acpS (TIA2EST22_08800); 4'-phosphopantetheinyl transferase: TIA2EST22_06435.
* Pyruvate => (S)-2-Acetolactate. (S)-2-Acetolactate + CO2 <=> 2 Pyruvate (R00226, EC 2.2.1.6). Catalysed by acetolactate synthase I/III small subunit: TIA2EST22_06855.
* (S)-2-Acetolactate => (R)-2,3-Dihydroxy-3-methylbutanoate. (R)-2,3-Dihydroxy-3-methylbutanoate + NADP+ <=> (S)-2-Acetolactate + NADPH + H+ (R04439, EC 1.1.1.86). Catalysed by ketol-acid reductoisomerase: TIA2EST22_06850.
* 3-Ureidopropionate => beta-Alanine. 3-Ureidopropionate + H2O <=> beta-Alanine + CO2 + Ammonia (R00905, EC 3.5.1.6). Catalysed by beta-ureidopropionase / N-carbamoyl-L-amino-acid hydrolase: TIA2EST22_10575.
* Pantetheine => Pantetheine 4'-phosphate. ATP + Pantetheine <=> ADP + Pantetheine 4'-phosphate (R02971, EC 2.7.1.33). Catalysed by type I pantothenate kinase: TIA2EST22_08825.
* N-((R)-Pantothenoyl)-L-cysteine => (R)-4'-Phosphopantothenoyl-L-cysteine. ATP + N-((R)-Pantothenoyl)-L-cysteine <=> ADP + (R)-4'-Phosphopantothenoyl-L-cysteine (R04391, EC 2.7.1.33). Catalysed by type I pantothenate kinase: TIA2EST22_08825.

[Compounds on the reference map, across all species]
CoA; Pyruvate; L-Aspartate; Adenosine 3',5'-bisphosphate; L-Cysteine; beta-Alanine; Uracil; 3-Methyl-2-oxobutanoic acid; L-Valine; Acyl-carrier protein; 5,6-Dihydrouracil; (R)-Pantoate; Spermine; Pantetheine; Pantothenate; Dephospho-CoA; 2-Dehydropantoate; (R)-4-Dehydropantoate; (R)-3,3-Dimethylmalate; Pantetheine 4'-phosphate; 3-Ureidopropionate; D-4'-Phosphopantothenate; Apo-[acyl-carrier protein]; N-((R)-Pantothenoyl)-L-cysteine; (R)-2,3-Dihydroxy-3-methylbutanoate; (R)-4'-Phosphopantothenoyl-L-cysteine; 3-Aminopropanal; Pantothenol; (S)-2-Acetolactate; (R)-4-Phosphopantoate

[Modules complete in this genome]
* Coenzyme A biosynthesis, pantothenate => CoA (M00120)

[Related pathways]
* Glycolysis / Gluconeogenesis; Pyrimidine metabolism; Alanine, aspartate and glutamate metabolism; Cysteine and methionine metabolism; Arginine and proline metabolism; beta-Alanine metabolism; Propanoate metabolism
